A KEGG organism pathway
Organism: Formosa sp. Hel3_A1_48 (Prokaryotes > Bacteria > Bacteroidota > Formosa)
The steps and any description are KEGG's general ones. This genome's genes are matched to them by orthology.

[Reaction sequence 1]
Step 1: Pyruvate => (S)-2-Acetolactate. (S)-2-Acetolactate + CO2 <=> 2 Pyruvate (R00226, EC 2.2.1.6). Catalysed by acetolactate synthase I/II/III large subunit: FORMA_18970; acetolactate synthase I/III small subunit: FORMA_18960.
Step 2: (S)-2-Acetolactate <=> 3-Hydroxy-3-methyl-2-oxobutanoic acid (R05071, EC 1.1.1.86). Catalysed by ketol-acid reductoisomerase: FORMA_18950.
Step 3: 3-Hydroxy-3-methyl-2-oxobutanoic acid => (R)-2,3-Dihydroxy-3-methylbutanoate. (R)-2,3-Dihydroxy-3-methylbutanoate + NADP+ <=> 3-Hydroxy-3-methyl-2-oxobutanoic acid + NADPH + H+ (R04440, EC 1.1.1.86). Catalysed by ketol-acid reductoisomerase: FORMA_18950.
- Alternative to steps 2-3: (S)-2-Acetolactate => (R)-2,3-Dihydroxy-3-methylbutanoate. (R)-2,3-Dihydroxy-3-methylbutanoate + NADP+ <=> (S)-2-Acetolactate + NADPH + H+ (R04439, EC 1.1.1.86). Catalysed by ketol-acid reductoisomerase: FORMA_18950.
Step 4: (R)-2,3-Dihydroxy-3-methylbutanoate => 3-Methyl-2-oxobutanoic acid. (R)-2,3-Dihydroxy-3-methylbutanoate <=> 3-Methyl-2-oxobutanoic acid + H2O (R04441, EC 4.2.1.9). Catalysed by dihydroxy-acid dehydratase: FORMA_18980.
Step 5: 3-Methyl-2-oxobutanoic acid <=> L-Valine. L-Valine + 2-Oxoglutarate <=> 3-Methyl-2-oxobutanoic acid + L-Glutamate (R01214, EC 2.6.1.42). Catalysed by branched-chain amino acid aminotransferase: FORMA_03800, FORMA_08180.
Step 6: New starting compound: 2-Oxobutanoate => (S)-2-Aceto-2-hydroxybutanoate. Pyruvate + 2-Oxobutanoate <=> (S)-2-Aceto-2-hydroxybutanoate + CO2 (R08648, EC 2.2.1.6). Catalysed by acetolactate synthase I/II/III large subunit: FORMA_18970; acetolactate synthase I/III small subunit: FORMA_18960.
Step 7: (S)-2-Aceto-2-hydroxybutanoate <=> (R)-3-Hydroxy-3-methyl-2-oxopentanoate (R05069, EC 1.1.1.86). Catalysed by ketol-acid reductoisomerase: FORMA_18950.
Step 8: (R)-3-Hydroxy-3-methyl-2-oxopentanoate => (R)-2,3-Dihydroxy-3-methylpentanoate. (R)-2,3-Dihydroxy-3-methylpentanoate + NADP+ <=> (R)-3-Hydroxy-3-methyl-2-oxopentanoate + NADPH + H+ (R05068, EC 1.1.1.86). Catalysed by ketol-acid reductoisomerase: FORMA_18950.
Step 9: (R)-2,3-Dihydroxy-3-methylpentanoate => (S)-3-Methyl-2-oxopentanoic acid. (R)-2,3-Dihydroxy-3-methylpentanoate <=> (S)-3-Methyl-2-oxopentanoic acid + H2O (R05070, EC 4.2.1.9). Catalysed by dihydroxy-acid dehydratase: FORMA_18980.
Step 10: (S)-3-Methyl-2-oxopentanoic acid <=> L-Isoleucine. L-Isoleucine + 2-Oxoglutarate <=> (S)-3-Methyl-2-oxopentanoic acid + L-Glutamate (R02199, EC 2.6.1.42). Catalysed by branched-chain amino acid aminotransferase: FORMA_03800, FORMA_08180.

[Reaction sequence 2]
Step 1: Oxaloacetate + Acetyl-CoA => Citrate. Citrate + CoA <=> Acetyl-CoA + H2O + Oxaloacetate (R00351, EC 2.3.3.1). Catalysed by citrate synthase: FORMA_07560.
Step 2: Citrate => Isocitrate. Citrate <=> cis-Aconitate + H2O (R01325, EC 4.2.1.3). Catalysed by aconitate hydratase: FORMA_06030. Then: Isocitrate <=> cis-Aconitate + H2O (R01900, EC 4.2.1.3). Catalysed by aconitate hydratase: FORMA_06030. Alternatively: Citrate <=> Isocitrate (R01324, EC 4.2.1.3). Catalysed by aconitate hydratase: FORMA_06030.
Step 3: Isocitrate => 2-Oxoglutarate. Isocitrate + NADP+ <=> Oxalosuccinate + NADPH + H+ (R01899, EC 1.1.1.42). Catalysed by isocitrate dehydrogenase: FORMA_03250. Then: Oxalosuccinate <=> 2-Oxoglutarate + CO2 (R00268, EC 1.1.1.42). Catalysed by isocitrate dehydrogenase: FORMA_03250. Alternatively: Isocitrate + NADP+ <=> 2-Oxoglutarate + CO2 + NADPH + H+ (R00267, EC 1.1.1.42). Catalysed by isocitrate dehydrogenase: FORMA_03250.

[Reaction sequence 3]
Step 1: 3-Methyl-2-oxobutanoic acid + Acetyl-CoA => alpha-Isopropylmalate. alpha-Isopropylmalate + CoA <=> Acetyl-CoA + 3-Methyl-2-oxobutanoic acid + H2O (R01213, EC 2.3.3.13). Catalysed by 2-isopropylmalate synthase: FORMA_14520.
Step 2: alpha-Isopropylmalate => (2R,3S)-3-Isopropylmalate. alpha-Isopropylmalate <=> 2-Isopropylmaleate + H2O (R03968, EC 4.2.1.33). Catalysed by 3-isopropylmalate/(R)-2-methylmalate dehydratase large subunit: FORMA_14510; 3-isopropylmalate/(R)-2-methylmalate dehydratase small subunit: FORMA_14500. Then: (2R,3S)-3-Isopropylmalate <=> 2-Isopropylmaleate + H2O (R04001, EC 4.2.1.33). Catalysed by 3-isopropylmalate/(R)-2-methylmalate dehydratase large subunit: FORMA_14510; 3-isopropylmalate/(R)-2-methylmalate dehydratase small subunit: FORMA_14500.
Step 3: (2R,3S)-3-Isopropylmalate => 4-Methyl-2-oxopentanoate. (2R,3S)-3-Isopropylmalate + NAD+ <=> (2S)-2-Isopropyl-3-oxosuccinate + NADH + H+ (R04426, EC 1.1.1.85). Catalysed by 3-isopropylmalate dehydrogenase: FORMA_14490. Then: 4-Methyl-2-oxopentanoate + CO2 <=> (2S)-2-Isopropyl-3-oxosuccinate (R01652). Non-enzymatic.

[Reaction sequence 4 (genes listed for only part of it)]
Step 1: L-Glutamate => N-Acetyl-L-glutamate. Reaction R00259. No gene is listed for this step.
Step 2: N-Acetyl-L-glutamate => N-Acetyl-L-glutamate 5-phosphate. ATP + N-Acetyl-L-glutamate <=> ADP + N-Acetyl-L-glutamate 5-phosphate (R02649, EC 2.7.2.8). Catalysed by acetylglutamate kinase: FORMA_09770.
Step 3: N-Acetyl-L-glutamate 5-phosphate => N-Acetyl-L-glutamate 5-semialdehyde. N-Acetyl-L-glutamate 5-semialdehyde + Orthophosphate + NADP+ <=> N-Acetyl-L-glutamate 5-phosphate + NADPH + H+ (R03443, EC 1.2.1.38). Catalysed by N-acetyl-gamma-glutamyl-phosphate reductase: FORMA_09820.
Step 4: N-Acetyl-L-glutamate 5-semialdehyde => N-Acetylornithine. N-Acetylornithine + 2-Oxoglutarate <=> N-Acetyl-L-glutamate 5-semialdehyde + L-Glutamate (R02283, EC 2.6.1.11). Catalysed by acetylornithine/N-succinyldiaminopimelate aminotransferase: FORMA_01300, FORMA_09790.
Step 5: N-Acetylornithine => L-Ornithine. N-Acetylornithine + H2O <=> Acetate + L-Ornithine (R00669, EC 3.5.1.16). Catalysed by acetylornithine deacetylase: FORMA_09760.

[Reaction sequence 5 (genes listed for only part of it)]
Step 1: Pyruvate => (R)-2-Methylmalate. Reaction R07399. No gene is listed for this step.
Step 2: (R)-2-Methylmalate => 2-Methylmaleate. (R)-2-Methylmalate <=> 2-Methylmaleate + H2O (R03896, EC 4.2.1.35). Catalysed by 3-isopropylmalate/(R)-2-methylmalate dehydratase large subunit: FORMA_14510; 3-isopropylmalate/(R)-2-methylmalate dehydratase small subunit: FORMA_14500.
Step 3: 2-Methylmaleate => D-erythro-3-Methylmalate. 2-Methylmaleate + H2O <=> D-erythro-3-Methylmalate (R03898, EC 4.2.1.35). Catalysed by 3-isopropylmalate/(R)-2-methylmalate dehydratase large subunit: FORMA_14510; 3-isopropylmalate/(R)-2-methylmalate dehydratase small subunit: FORMA_14500.
Step 4: D-erythro-3-Methylmalate => 2-Oxobutanoate. 2-Oxobutanoate + CO2 + NADH + H+ <=> D-erythro-3-Methylmalate + NAD+ (R00994, EC 1.1.1.85). Catalysed by 3-isopropylmalate dehydrogenase: FORMA_14490.

[Further reactions]
- L-Aspartate => 4-Phospho-L-aspartate. ATP + L-Aspartate <=> ADP + 4-Phospho-L-aspartate (R00480, EC 2.7.2.4). Catalysed by aspartate kinase: FORMA_08280.
- 4-Phospho-L-aspartate => L-Aspartate 4-semialdehyde. L-Aspartate 4-semialdehyde + Orthophosphate + NADP+ <=> 4-Phospho-L-aspartate + NADPH + H+ (R02291, EC 1.2.1.11). Catalysed by aspartate-semialdehyde dehydrogenase: FORMA_11760.
- Links 2-Oxoglutarate + L-Phenylalanine and L-Glutamate + Phenylpyruvate. L-Phenylalanine + 2-Oxoglutarate <=> Phenylpyruvate + L-Glutamate (R00694, EC 2.6.1.1). Catalysed by aspartate aminotransferase: FORMA_06500, FORMA_06970.
- Links 2-Oxoglutarate + L-Tyrosine and L-Glutamate + 3-(4-Hydroxyphenyl)pyruvate. L-Tyrosine + 2-Oxoglutarate <=> 3-(4-Hydroxyphenyl)pyruvate + L-Glutamate (R00734, EC 2.6.1.1). Catalysed by aspartate aminotransferase: FORMA_06500, FORMA_06970.
- 2-Oxoglutarate => Succinyl-CoA. 2-Oxoglutarate + CoA + NAD+ <=> Succinyl-CoA + CO2 + NADH + H+ (R08549, EC 1.2.1.105). Catalysed by 2-oxoglutarate dehydrogenase E1 component: FORMA_13580; dihydrolipoyl dehydrogenase: FORMA_00540, FORMA_00830; 2-oxoglutarate dehydrogenase E2 component (dihydrolipoamide succinyltransferase): FORMA_13590, FORMA_15460.
- 2-Oxoadipate => Glutaryl-CoA. 2-Oxoadipate + CoA + NAD+ <=> Glutaryl-CoA + CO2 + NADH + H+ (R01933, EC 1.2.1.-). Catalysed by dihydrolipoyl dehydrogenase: FORMA_00540, FORMA_00830; 2-oxoglutarate dehydrogenase E2 component (dihydrolipoamide succinyltransferase): FORMA_13590, FORMA_15460.
- Pyruvate => Acetyl-CoA. Pyruvate + CoA + NAD+ <=> Acetyl-CoA + CO2 + NADH + H+ (R00209, EC 1.2.1.104). Catalysed by pyruvate dehydrogenase E1 component subunit alpha: FORMA_05590; pyruvate dehydrogenase E1 component subunit beta: FORMA_09500; dihydrolipoyl dehydrogenase: FORMA_00540, FORMA_00830; pyruvate dehydrogenase E2 component (dihydrolipoyllysine-residue acetyltransferase): FORMA_05600.
- 3-Methyl-2-oxobutanoic acid => 2-Methylpropanoyl-CoA. 3-Methyl-2-oxobutanoic acid + CoA + NAD+ <=> 2-Methylpropanoyl-CoA + CO2 + NADH + H+ (R01210, EC 1.2.1.25). Catalysed by dihydrolipoyl dehydrogenase: FORMA_00540, FORMA_00830; 2-oxoisovalerate dehydrogenase E1 component: FORMA_16470.
- 2-Oxobutanoate <=> (S)-2-Aminobutanoate. (S)-2-Aminobutanoate + 2-Oxoglutarate <=> 2-Oxobutanoate + L-Glutamate (R10991, EC 2.6.1.42). Catalysed by branched-chain amino acid aminotransferase: FORMA_03800, FORMA_08180.
- (S)-3-Methyl-2-oxopentanoic acid => (S)-2-Methylbutanoyl-CoA. (S)-3-Methyl-2-oxopentanoic acid + CoA + NAD+ <=> (S)-2-Methylbutanoyl-CoA + CO2 + NADH + H+ (R03171, EC 1.2.1.25). Catalysed by dihydrolipoyl dehydrogenase: FORMA_00540, FORMA_00830; 2-oxoisovalerate dehydrogenase E1 component: FORMA_16470.
- Oxaloacetate <=> L-Aspartate. L-Aspartate + 2-Oxoglutarate <=> Oxaloacetate + L-Glutamate (R00355, EC 2.6.1.1). Catalysed by aspartate aminotransferase: FORMA_06500, FORMA_06970.
- alpha-Isopropylmalate => (2R,3S)-3-Isopropylmalate. (2R,3S)-3-Isopropylmalate <=> alpha-Isopropylmalate (R10170, EC 4.2.1.33). Catalysed by 3-isopropylmalate/(R)-2-methylmalate dehydratase large subunit: FORMA_14510; 3-isopropylmalate/(R)-2-methylmalate dehydratase small subunit: FORMA_14500.
- (2R,3S)-3-Isopropylmalate => 4-Methyl-2-oxopentanoate. (2R,3S)-3-Isopropylmalate + NAD+ <=> 4-Methyl-2-oxopentanoate + CO2 + NADH + H+ (R10052, EC 1.1.1.85). Catalysed by 3-isopropylmalate dehydrogenase: FORMA_14490.
- 4-Methyl-2-oxopentanoate <=> L-Leucine. L-Leucine + 2-Oxoglutarate <=> 4-Methyl-2-oxopentanoate + L-Glutamate (R01090, EC 2.6.1.42). Catalysed by branched-chain amino acid aminotransferase: FORMA_03800, FORMA_08180.
- 4-Methyl-2-oxopentanoate => 3-Methylbutanoyl-CoA. 4-Methyl-2-oxopentanoate + CoA + NAD+ <=> 3-Methylbutanoyl-CoA + CO2 + NADH + H+ (R01651, EC 1.2.1.25). Catalysed by dihydrolipoyl dehydrogenase: FORMA_00540, FORMA_00830; 2-oxoisovalerate dehydrogenase E1 component: FORMA_16470.
- 2-(2'-Methylthio)ethylmalic acid <=> 3-(2'-Methylthio)ethylmalic acid (R08620, EC 4.2.1.170). Catalysed by 3-isopropylmalate/(R)-2-methylmalate dehydratase large subunit: FORMA_14510.
- Links 2-Oxo-5-methylthiopentanoic acid and Homomethionine. 2-Oxo-5-methylthiopentanoic acid + L-Amino acid <=> Homomethionine + 2-Oxo acid (R08622, EC 2.6.1.-). Catalysed by branched-chain amino acid aminotransferase: FORMA_03800, FORMA_08180.
- 2-(3'-Methylthio)propylmalic acid <=> 3-(3'-Methylthio)propylmalic acid (R08624, EC 4.2.1.170). Catalysed by 3-isopropylmalate/(R)-2-methylmalate dehydratase large subunit: FORMA_14510.
- Links 2-Oxo-6-methylthiohexanoic acid and Dihomomethionine. 2-Oxo-6-methylthiohexanoic acid + L-Amino acid <=> Dihomomethionine + 2-Oxo acid (R08626, EC 2.6.1.-). Catalysed by branched-chain amino acid aminotransferase: FORMA_03800, FORMA_08180.
- 2-(4'-Methylthio)butylmalic acid <=> 3-(4'-Methylthio)butylmalic acid (R08628, EC 4.2.1.170). Catalysed by 3-isopropylmalate/(R)-2-methylmalate dehydratase large subunit: FORMA_14510.
- 2-(5'-Methylthio)pentylmalic acid <=> 3-(5'-Methylthio)pentylmalic acid (R08634, EC 4.2.1.170). Catalysed by 3-isopropylmalate/(R)-2-methylmalate dehydratase large subunit: FORMA_14510.
- 2-(6'-Methylthio)hexylmalic acid <=> 3-(6'-Methylthio)hexylmalic acid (R08641, EC 4.2.1.170). Catalysed by 3-isopropylmalate/(R)-2-methylmalate dehydratase large subunit: FORMA_14510.
- 2-(7'-Methylthio)heptylmalic acid <=> 3-(7'-Methylthio)heptylmalic acid (R08645, EC 4.2.1.170). Catalysed by 3-isopropylmalate/(R)-2-methylmalate dehydratase large subunit: FORMA_14510.

Name of this pathway: 2-Oxocarboxylic acid metabolism - Formosa sp. Hel3_A1_48
KEGG pathway foh01210
Class: Pathway map

[Modules complete in this genome]
- Valine/isoleucine biosynthesis, pyruvate => valine / 2-oxobutanoate => isoleucine (M00019)
- Citrate cycle, first carbon oxidation, oxaloacetate => 2-oxoglutarate (M00010)
- Citrate cycle, second carbon oxidation, 2-oxoglutarate => oxaloacetate (M00011)
- Leucine biosynthesis, 2-oxoisovalerate => 2-oxoisocaproate (M00432)
- Pyruvate oxidation, pyruvate => acetyl-CoA (M00307)
